One subsystem of KBase model GCF_000024765.1, a genome-scale metabolic model of Halothiobacillus neapolitanus c2: 4 reactions and 4 genes.
The model file names no subsystems; reactions are grouped by the subsystem or pathway that their identifiers have in BiGG, VMH, KEGG or MetaCyc, so a group may be only a fragment of its pathway.

1. D-Fructose 1-phosphate D-glyceraldehyde-3-phosphate-lyase, EC 4.1.2.13
   D-fructose-1-phosphate ⇌ Glycerone-phosphate + D-Glyceraldehyde  (cytosol)
   Genes: HNEAP_RS02015

2. D-Mannose 6-phosphate 1,6-phosphomutase, EC 5.4.2.8
   D-mannose-6-phosphate ⇌ D-Mannose1-phosphate  (cytosol)
   Genes: HNEAP_RS02455

3. GDP:D-mannose-1-phosphate guanylyltransferase, EC 2.7.7.22
   GDP + D-Mannose1-phosphate ⇌ Phosphate + GDP-mannose  (cytosol)
   Genes: HNEAP_RS02450

4. GDP-mannose 4,6-hydro-lyase (GDP-4-dehydro-6-deoxy-D-mannose-forming), EC 4.2.1.47
   GDP-mannose → H2O + GDP-4-dehydro-D-rhamnose  (cytosol)
   Genes: HNEAP_RS02470

Genes: HNEAP_RS02470, HNEAP_RS02015, HNEAP_RS02450, HNEAP_RS02455

Subsystem: Fructose and mannose metabolism